One subsystem of Pseudomonas_aeruginosa_PAO1_SEED_model (cdanielmachado/carveme_paper), a genome-scale metabolic model of Pseudomonas aeruginosa PAO1: 3 reactions and 4 genes.
The model file names no subsystems; reactions are grouped by the subsystem or pathway that their identifiers have in BiGG, VMH, KEGG or MetaCyc, so a group may be only a fragment of its pathway.

reaction | equation | compartment | EC | gene rule | PMID
Arachidonate:oxygen 15-oxidoreductase | O2 + Arachidonate <-> 15(S)-HPETE | cytosol_0 | 1.13.11.33 | PA1169 [NP_249860.1] | -
Glutathione: 15-HPETE oxidoreductase | 2 GSH + 15(S)-HPETE <-> H2O + Oxidized glutathione + 15(S)-HETE | cytosol_0 | 1.11.1.9 | PA1287 or PA2826 [NP_251516.1] or PA0838 [NP_249529.1] or PA1287 [NP_249978.1] | -
Glutathione: 5-HPETE oxidoreductase | 2 GSH + 5(S)-HPETE <-> H2O + Oxidized glutathione + 5-HETE | cytosol_0 | 1.11.1.9 | PA0838 [NP_249529.1] or PA1287 [NP_249978.1] or PA1287 or PA2826 [NP_251516.1] | -

Genes: PA1287, PA2826, PA0838, PA1169

Subsystem: Arachidonic acid metabolism